Fluorobenzoate degradation in an organism or community that the file does not name
Subsystem of 1496.2748.PATRIC.KEGGprot.bhi (csbl/cdifficile_diet_interactions), a genome-scale metabolic model of an organism or community that the file does not name. It holds 3 reactions and 3 genes.
The model file names no subsystems; reactions are grouped by the subsystem or pathway that their identifiers have in BiGG, VMH, KEGG or MetaCyc, so a group may be only a fragment of its pathway.
Gene identifiers with a prefix, such as mgy:MGMSRv2__3679, appear to be sequence matches in KEGG and can belong to other species.

reaction | equation | compartment | EC | gene rule | PMID
5-fluoromuconolactone lactonohydrolase | 5-Fluoromuconolactone + H2O <-> F- + 2 H+ + Maleylacetate | cytosol | 3.1.1.45 | mgy:MGMSRv2__3679 or pla:Plav_2252 | -
4-fluoromuconolactone lactonohydrolase | 4-Fluoromuconolactone + H2O <-> 2 H+ + F- + Maleylacetate | cytosol | 3.1.1.45 | mgy:MGMSRv2__3679 or pla:Plav_2252 | -
4-fluoromuconolactone lyase (decyclizing) | 4-Fluoromuconolactone -> 3-Fluoro-cis,cis-muconate + H+ | cytosol | 5.5.1.1 | pdx:Psed_0821 | -

Genes: mgy:MGMSRv2__3679, pla:Plav_2252, pdx:Psed_0821